One subsystem of AGORA2 Enterococcus faecalis 7330259 5, a genome-scale metabolic model of Enterococcus faecalis 7330259 5, version 2.01: 14 reactions and 17 genes.

reaction | equation | compartment | EC | gene rule | PMID
5-deoxyadenosine nuclosidase | 5-Deoxyadenosine + Water -> 5-deoxyribose + Adenine | cytosol | - | - | -
Adenosylmethionine Decarboxylase | S-Adenosyl-L-methionine + proton -> S-Adenosylmethioninamine + Carbon dioxide | cytosol | 4.1.1.50 | - | -
Agmantine deiminase | agmatinium(2+) + Water -> N-Carbamoylputrescine + Ammonium | cytosol | 3.5.3.12 | Q9Y_RS13995 | -
Arginine deiminase | L-arginine + Water -> L-citrulline + Ammonium | cytosol | 3.5.3.6 | Q9Y_RS16135 | -
Carbamate kinase | ATP + Carbon dioxide + Ammonium <-> ADP + Carbamoyl phosphate + 2 proton | cytosol | 2.7.2.2 | Q9Y_RS09670 or Q9Y_RS16125 or Q9Y_RS14000 or Q9Y_RS17210 | -
L-Erythro-4-Hydroxyglutamate:2-Oxoglutarate Aminotransferase | 2-Oxoglutarate + erythro-4-hydroxy-L-glutamate(1-) -> 4-hydroxy-2-oxoglutarate(2-) + L-glutamate | cytosol | 2.6.1.1 | Q9Y_RS14690 or Q9Y_RS08875 | -
2-dehydro-3-deoxy-phosphogluconate aldolase | 4-hydroxy-2-oxoglutarate(2-) <-> glyoxylate + Pyruvate | cytosol | 4.1.2.14 | (Q9Y_RS12230 or Q9Y_RS17385) and (Q9Y_RS12230 or Q9Y_RS17385) | -
glutamate 5-kinase | ATP + L-glutamate -> ADP + L-Glutamate 5-phosphate | cytosol | 2.7.2.11 | 1151202.3.2527.peg | -
Glutamate-5-semialdehyde dehydrogenase, reversible | L-Glutamate 5-phosphate + proton + Nicotinamide adenine dinucleotide phosphate - reduced <-> L-Glutamate 5-semialdehyde + Nicotinamide adenine dinucleotide phosphate + hydrogenphosphate | cytosol | 1.2.1.41 | 1151202.3.2528.peg | -
ornithine transacetylase | N(2)-acetyl-L-ornithine + L-glutamate <-> N-acetyl-L-glutamate(2-) + Ornithine | cytosol | 2.3.1.35 | 1151202.3.1203_17.peg or 1151202.3.1745_17.peg | -
ornithine transaminase | 2-Oxoglutarate + Ornithine -> L-Glutamate 5-semialdehyde + L-glutamate | cytosol | 2.6.1.13 | - | -
methylthioadenosine nucleosidase | 5-Methylthioadenosine + Water -> 5-Methylthio-D-ribose + Adenine | cytosol | 3.2.2.16 | Q9Y_RS10220 and Q9Y_RS10220 | -
L-ProlineNADP+ 5-oxidoreductase | Nicotinamide adenine dinucleotide phosphate + L-proline <-> 1-Pyrroline-5-carboxylate + 2 proton + Nicotinamide adenine dinucleotide phosphate - reduced | cytosol | 1.5.1.2 | Q9Y_RS15035 or Q9Y_RS09125 | -
L-ProlineNAD+ 5-Oxidoreductase | Nicotinamide adenine dinucleotide + L-proline -> 1-Pyrroline-5-carboxylate + 2 proton + Nicotinamide adenine dinucleotide - reduced | cytosol | 1.5.1.2, 1.5.99.8 | Q9Y_RS09125 or Q9Y_RS15035 | -

Genes: Q9Y_RS13995, Q9Y_RS16135, Q9Y_RS09670, Q9Y_RS16125, Q9Y_RS14000, Q9Y_RS17210, Q9Y_RS12230, Q9Y_RS17385, Q9Y_RS14690, Q9Y_RS08875, 1151202.3.2528.peg, 1151202.3.2527.peg, Q9Y_RS10220, 1151202.3.1203_17.peg, 1151202.3.1745_17.peg, Q9Y_RS15035, Q9Y_RS09125

Subsystem: Arginine and proline metabolism